Exchange and demand reactions in Virgibacillus massiliensis Vm 5
Subsystem of EMBL GEMs Virgibacillus massiliensis Vm 5, a genome-scale metabolic model of Virgibacillus massiliensis Vm 5. It holds 196 reactions.

Boundary reactions, extracellular space, both ways: D-Glucose; H2O; 2',3'-Cyclic AMP; 2',3'-Cyclic CMP; 2',3'-Cyclic GMP; 2',3'-Cyclic UMP; H+; 2 Hydroxymethyl phenol; 2-Phosphoglycolate; L-Leucine; 3 Hydroxyphenylacetic acid; 3-Methylbutanoic acid; L-Alanine; 4-Hydroxy-L-threonine; Chloride; L-alanine-D-glutamate-meso-2,6-diaminoheptanedioate-D-alanine; L-Arabinose; L Arabinitol; Acetoacetate; Acetaldehyde; N-Acetyl-D-glucosamine; Acetate; Choline; N-Acetylneuraminate; Phosphate; Riboflavin; Adenosine; Ammonium; Agmatine; 2-Oxoglutarate; L-Malate; D-Alanyl-D-alanine; L-Cysteine; D-Alanine; L-Glutamine; Glycine; L-Threonine; L-Arginine; Allantoin; Cys-Gly; Maltose; Amylose (n=300 repeat units, alpha-1,4-glc); N-Acetyl-D-glucosamine(anhydrous)N-Acetylmuramic acid; D Arabinose; Fe3+; Arbutin; L-Lysine; Ornithine; L-Phenylalanine; Potassium; L-Proline; Cellobiose; Methanol; Alpha Methyl D glucoside; Beta Methylglucoside; R R 2 3 Butanediol; Butanesulfonate; Butyrate (n-C4:0); Calcium; 1,5-Diaminopentane; Choline sulfate; Citrate; Magnesium; Mn2+; Co2+; Zinc; Succinate; Formate; Oxalate; CO2; L-Carnitine; Cytosine; Cu2+; Cu+; O2; L-Glutamate; Cytidine; Deoxyadenosine; Decanoate (n-C10:0); Deoxycytidine; Dodecanoate (n-C12:0); 2-Dehydro-3-deoxy-D-gluconate; D-Lactate; Deoxyribose; D-Serine; Deoxyuridine; Hexadecenoate (n-C16:1); Tetradecanoate (n-C14:0); Ethanolamine; Ethanesulfonate; Ethanol; H2; Fe2+; Enterochelin; D-Fructose; Fumarate; Glycerophosphoglycerol; D-Galactose; D Galactarate; D-Galactarate; Galactitol; D-Glucosamine; Reduced glutathione; D-Gluconate; D Gluconate; D-Glucarate; D-Glucuronate; Glycerol 3-phosphate; D-Glyceraldehyde; Glycine betaine; Glycolate; Glycogen (n=1500 repeat units) (glc alpha 1,4/6 glc); Glycerol; Guanosine; Oxidized glutathione; Hydrogen peroxide; Guanine; Hydrogen sulfide; 3-hydroxycinnamic acid; Hexanesulfonate; L-Histidine; 4-Hydroxyphenylacetate; Hydroquinone; Hypoxanthine; Taurine; L-Isoleucine; Myo-Inositol; Isethionic acid; Alpha L Arabinan; Lactose; L-alanine-L-glutamate; L-Lactate; D-Malate; Maltoheptaose; D-Mannose; Two linked disacharide pentapeptide murein units (uncrosslinked, middle of chain); Two disacharide linked murein units, pentapeptide crosslinked tetrapeptide (A2pm->D-ala) (middle of chain); Two disacharide linked murein units, pentapeptide corsslinked tripeptide (A2pm->A2pm) (middle of chain); Three linked disacharide pentapeptide murein units (uncrosslinked, middle of chain); Three disacharide linked murein units (pentapeptide crosslinked tetrapeptide (A2pm->D-ala) tetrapeptide corsslinked tetrapeptide (A2pm->D-ala)) (middle of chain); Two disacharide linked murein units, tetrapeptide corsslinked tetrapeptide (A2pm->D-ala) (middle of chain); Three disacharide linked murein units (tetrapeptide crosslinked tetrapeptide (A2pm->D-ala) & tetrapeptide corsslinked tetrapeptide (A2pm->D-ala)) (middle of chain); Two linked disacharide pentapeptide and tetrapeptide murein units (uncrosslinked, middle of chain); Two linked disacharide tetrapeptide murein units (uncrosslinked, middle of chain); Two linked disacharide tetrapeptide and tripeptide murein units (uncrosslinked, middle of chain); Two linked disacharide pentapeptide and tripeptide murein units (uncrosslinked, middle of chain); Melibiose; L-Methionine; L Methionine S oxide; D-Mannitol.
Boundary reactions, extracellular space, both ways: Undecaprenyl-diphospho-N-acetylmuramoyl-(N-acetylglucosamine)-L-ala-D-glu-meso-2,6-diaminopimeloyl-D-ala-D-ala; Undecaprenyl diphosphate; Methanesulfonate; Nitrite; UMP; Nitrate; Nitric oxide; Uridine; Undecaprenyl diphosphate galactose-rhamnose-mannose-abequose-acetyl; Octanoate (n-C8:0); (R)-Pantothenate; Propionate (n-C3:0); L-Prolinylglycine; Putrescine; Pyridoxine; Pyruvate; Sulfate; Urate; L-Tryptophan; L-Tyrosine; L-Valine; Spermidine; Urea; L-Rhamnose; Salicin; D-Sorbitol; Shikimate; Sulfur; Sucrose; Sulfoacetate; L-tartrate; Thiamin; Thymidine; Trimethylamine; Trimethylamine N-oxide; Toluene; Tetradecenoate (n-C14:1); Undecaprenyl phosphate; Uracil; Xanthine; D-Xylose; L-Xylulose.
Boundary reactions, cytosol, leaves the system: 5'-deoxyribose; Heme O; (2R,4S)-2-methyl-2,3,3,4-tetrahydroxytetrahydrofuran; Siroheme.